One subsystem of Model Exported from COBRA Toolbox (Bhagyasri20/Bhagya-sri_projects), a genome-scale metabolic model of Homo sapiens: 40 reactions and 45 genes.

- 2 Acetyl Coenzyme A => CoA + Acetoacetyl Coenzyme A in the mitochondrion. Acetyl Coenzyme A C-Acetyltransferase, Mitochondrial (EC 2.3.1.9), encoded by (HADHA and HADHB) or ACAT1.
- H+ + NADH + Acetoacetyl Coenzyme A <=> NAD+ + (S)-3-Hydroxybutanoyl Coenzyme A in the mitochondrion. 3-Hydroxyacyl Coenzyme A Dehydrogenase (Acetoacetyl Coenzyme A), Mitochondrial (EC 1.1.1.35), encoded by HSD17B10 or HADH or (HADHA and HADHB). PMID 17143551, 17143552. Same as EC 1.1.1.157 SAB mito. some physiological
- (S)-3-Hydroxybutanoyl Coenzyme A <=> H2O + Crotonoyl Coenzyme A in the mitochondrion. 3-Hydroxyacyl Coenzyme A Dehydratase (3-Hydroxybutanoyl Coenzyme A), Mitochondrial (EC 4.2.1.17), encoded by AUH or (HADHA and HADHB) or ECHS1. PMID 7558027.
- H2O + NAD+ + Indol-3-Ylacetaldehyde => 2 H+ + NADH + Indole-3-Acetate in the mitochondrion. Aldehyde Dehydrogenase (Indole-3-Acetaldehyde, NAD), Mitochondrial (EC 1.2.1.3), encoded by ALDH1B1 or ALDH4A1 or ALDH2 or ALDH4A1. PMID 18983992, 18983993, 6377948. NCD. Presence of cytoplasmic and mitochondrial isozymes of human aldehyde dehydrogenase (E.C. 1.2.1.3). Genetic ref. 8621661 for Delta-1-pyrroline-5-carboxylate dehydrogenase
- H+ + Glutaryl Coenzyme A + FAD => CO2 + Crotonoyl Coenzyme A + FADH2 in the mitochondrion. Glutaryl Coenzyme A Dehydrogenase, Mitochondrial (EC 1.3.99.7), encoded by GCDH or GCDH. SAB use of FAD is not certain
- H+ + NADH + Acetoacetyl Coenzyme A <=> NAD+ + (S)-3-Hydroxybutanoyl Coenzyme A in the peroxisome. 3-Hydroxyacyl Coenzyme A Dehydrogenase (Acetoacetyl Coenzyme A), Peroxisomal (EC 1.1.1.35), encoded by EHHADH or HSD17B4. PMID 10319576, 11111079. Same as EC 1.1.1.157 SAB x
- (S)-3-Hydroxybutanoyl Coenzyme A <=> H2O + Crotonoyl Coenzyme A in the peroxisome. 3-Hydroxyacyl Coenzyme A Dehydratase (3-Hydroxybutanoyl Coenzyme A) (Perioxisome) (EC 4.2.1.17), encoded by ECH1 or EHHADH. PMID 7558027.
- H+ + L-Tryptophan => CO2 + Tryptamine in the cytoplasm. L-Tryptophan Decarboxy-Lyase (EC 4.1.1.28), encoded by DDC. PMID 9924972.
- H2O + Oxygen + Tryptamine => Hydrogen Peroxide + Ammonium + Indol-3-Ylacetaldehyde in the cytoplasm. Tryptamine:Oxygen Oxidoreductase (Deaminating) (Flavin-Containing) (EC 1.4.3.4), encoded by MAOB or AOC1 or MAOA or AOC2 or AOC2. PMID 15035803, 8920635, 9653080, 9924972.
- H2O + NAD+ + Indol-3-Ylacetaldehyde => 2 H+ + NADH + Indole-3-Acetate in the cytoplasm. Aldehyde Dehydrogenase (Indole-3-Acetaldehyde, NAD) (EC 1.2.1.3), encoded by ALDH1A1 or ALDH1A2 or ALDH7A1 or ALDH1A2 or ALDH9A1 or ALDH3A2 or ALDH1A2. PMID 18983992, 18983993, 9884322. NCD. The formation rate of IAA from IAL was used to measure ALDH activity (9884322). Another ref. 2437936 for human blood aldehyde dehydrogenase
- Oxygen + 5,6,7,8-Tetrahydrobiopterin + L-Tryptophan => 5-Hydroxy-L-Tryptophan + 4A-Hydroxytetrahydrobiopterin in the cytoplasm. L-Tryptophan, Tetrahydrobiopterin:Oxygen Oxidoreductase (5-Hydroxylating) (EC 1.14.16.4), encoded by TPH1 or TPH2. PMID 10727395, 12379098. SAB unlumped version of TRPHYDRO1
- H+ + 5-Hydroxy-L-Tryptophan => CO2 + Serotonin in the cytoplasm. 5-Hydroxy-L-Tryptophan Decarboxy-Lyase (EC 4.1.1.28), encoded by DDC. PMID 1540578.
- H2O + Oxygen + Serotonin => Hydrogen Peroxide + Ammonium + (5-Hydroxyindol-3-Yl)Acetaldehyde in the cytoplasm. 5-Hydroxytryptamine:Oxygen Oxidoreductase (Deaminating) (Flavin-Containing) (EC 1.4.3.4), encoded by MAOA or MAOB. PMID 11134050, 15035803, 8920635, 9653080.
- H2O + Oxygen + (5-Hydroxyindol-3-Yl)Acetaldehyde => Hydrogen Peroxide + H+ + 5-Hydroxyindoleacetate in the cytoplasm. 5-Hydroxyindoleacetaldehyde:Oxygen Oxidoreductase (EC 1.2.3.1), encoded by AOX1. PMID 11306106. SAB questionable--balanced, but h2o2 production is based on an obscure comment in entrez
- H2O + NAD+ + (5-Hydroxyindol-3-Yl)Acetaldehyde <=> 2 H+ + NADH + 5-Hydroxyindoleacetate in the cytoplasm. 5-Hydroxyindoleacetaldehyde:NAD+ Oxidoreductase (EC 1.2.1.3), encoded by ALDH3A2 or ALDH2 or ALDH1B1 or ALDH9A1 or ALDH7A1. PMID 8155713, 8605195.
- Serotonin + Acetyl Coenzyme A => H+ + CoA + N-Acetylserotonin in the cytoplasm. Acetyl Coenzyme A:Aralkylamine N-Acetyltransferase (EC 2.3.1.87), encoded by AANAT. PMID 8661026.
- S-Adenosyl-L-Methionine + N-Acetylserotonin => H+ + S-Adenosyl-L-Homocysteine + Melatonin in the cytoplasm. S-Adenosyl-L-Homocysteine:N-Acetylserotonin O-Methyltransferase (EC 2.1.1.4), encoded by ASMT. PMID 8397829.
- Oxygen + Melatonin => Formyl-N-Acetyl-5-Methoxykynurenamine in the cytoplasm. Melatonin:Oxygen 2, 3-Dioxygenase (Indole-Decyclizing) (EC 1.13.11.42), encoded by IDO1. PMID 4814344.
- Oxygen + H+ + NADPH + Melatonin => H2O + NADP+ + 6-Hydroxymelatonin in the cytoplasm. Melatonin:NADP Oxidoreductase (EC 1.14.14.1), encoded by CYP2C19 or CYP1A1 or CYP1B1 or CYP1A2. PMID 15616152. SAB made up name
- H2O + Melatonin <=> 2 H+ + 6-Hydroxymelatonin in the cytoplasm. RE2426 (EC 3.4.21.59), no gene assigned. PMID 12044950.
- Oxygen + L-Tryptophan => N-Formyl-L-Kynurenine in the cytoplasm. L-Tryptophan:Oxygen 2, 3-Oxidoreductase (Decyclizing) (EC 1.13.11.11), encoded by TDO2 or IDO2 or IDO1. PMID 8666386.
- H2O + N-Formyl-L-Kynurenine => H+ + Formate + L-Kynurenine in the cytoplasm. N-Formyl-L-Kynurenine Amidohydrolase (EC 3.5.1.9), encoded by AFMID.
- H2O + L-Kynurenine => H+ + L-Alanine + Anthranilate in the cytoplasm. Kynureninase (EC 3.7.1.3), encoded by KYNU. PMID 9180257.
- H2O + N-Formylanthranilate <=> H+ + Formate + Anthranilate in the cytoplasm. N-Formylanthranilate Amidohydrolase (EC 3.5.1.9), encoded by AFMID. PMID 4140137, 4190298.
- Oxygen + H+ + NADPH + L-Kynurenine => H2O + NADP+ + 3-Hydroxy-L-Kynurenine in the cytoplasm. Kynurenine 3-Monooxygenase (EC 1.14.13.9), encoded by KMO. PMID 9237672.
- 2-Oxoglutarate + 3-Hydroxy-L-Kynurenine => L-Glutamate + 4-(2-Amino-3-Hydroxyphenyl)-2,4-Dioxobutanoate in the cytoplasm. 3-Hydroxy-L-Kynurenine:2-Oxoglutarate Aminotransferase (EC 2.6.1.7), encoded by AADAT or KYAT1 or AADAT. PMID 13357462.
- H2O + Xanthurenic Acid <=> 4-(2-Amino-3-Hydroxyphenyl)-2,4-Dioxobutanoate in the cytoplasm. Spontaneous Reaction (EC 2.7.1.11), no gene assigned. PMID 18124509, 6027578.
- 2-Oxoglutarate + L-Kynurenine <=> H2O + L-Glutamate + Kynurenic Acid in the cytoplasm. Kynurenine-Oxoglutarate Transaminase (EC 2.6.1.7), encoded by KYAT1. PMID 10756023. IT - removed H[c] on right hand side
- 2-Oxoglutarate + 3-Hydroxy-L-Kynurenine <=> H2O + L-Glutamate + Xanthurenic Acid in the cytoplasm. Kynurenine-Oxoglutarate Transaminase (EC 2.6.1.7), encoded by KYAT1. PMID 10559215, 8908429. IT - removed H[c] on right hand side even though no charged formula for Kegg compound but same as reaction RE1233C
- H2O + 3-Hydroxy-L-Kynurenine => 3-Hydroxyanthranilate + L-Alanine in the cytoplasm. 3-Hydroxy-L-Kynurenine Hydrolase (EC 3.7.1.3), encoded by KYNU. PMID 9180257.
- Oxygen + 3-Hydroxyanthranilate => H+ + Cis,Cis-2-Amino-3-(3-Oxoprop-1-Enyl)But-2-Enedioate in the cytoplasm. 3-Hydroxyanthranilate 3, 4-Dioxygenase (EC 1.13.11.6), encoded by HAAO. PMID 7514594.
- H+ + Cis,Cis-2-Amino-3-(3-Oxoprop-1-Enyl)But-2-Enedioate => CO2 + 2-Aminomuconate 6-Semialdehyde in the cytoplasm. Picolinic Acid Decarboxylase (EC 4.1.1.45), encoded by ACMSD. PMID 12140278.
- H2O + NAD+ + 2-Aminomuconate 6-Semialdehyde <=> 2 H+ + NADH + 2-Aminomuconate in the cytoplasm. 2-Aminomuconate Semialdehyde:NAD+ 6-Oxidoreductase (EC 1.2.1.32), no gene assigned.
- H2O + H+ + NADPH + 2-Aminomuconate => Ammonium + NADP+ + 2-Oxoadipate in the cytoplasm. 2-Aminomuconate Reductase (EC 1.5.1.-), no gene assigned. not sure about name NCD
- 2-Oxoglutarate [mitochondrion] + 2-Oxoadipate [cytoplasm] <=> 2-Oxoglutarate [cytoplasm] + 2-Oxoadipate [mitochondrion]. 2-Oxoadipate Shuttle (Cytosol/Mitochondria), encoded by SLC25A21. PMID 11083877. SAB PMID 11083877
- 2-Oxoglutarate + L-Kynurenine => L-Glutamate + 4-(2-Aminophenyl)-2,4-Dioxobutanoate in the cytoplasm. L-Kynurenine:2-Oxoglutarate Aminotransferase (EC 2.6.1.7), encoded by AADAT or KYAT1 or AADAT. PMID 15016471.
- 4-(2-Aminophenyl)-2,4-Dioxobutanoate => H2O + Kynurenic Acid in the cytoplasm. 4- (2-Aminophenyl)-2, 4-Dioxobutanoate Dehydratase (EC 2.6.1.64), no gene assigned. PMID 15016471, 16008534. SAB name is a guess
- H2O + N-Formyl-L-Kynurenine => H+ + L-Alanine + N-Formylanthranilate in the cytoplasm. L-Formylkynurenine Hydrolase (EC 3.7.1.3), encoded by KYNU. SAB changed to L form
- H+ + Glutaryl Coenzyme A + Ubiquinone-10 => CO2 + Crotonoyl Coenzyme A + Ubiquinol-10 in the mitochondrion. Glutaryl Coenzyme A: (Acceptor) 2, 3-Oxidoreductase (Decarboxylating) (EC 1.3.99.7), encoded by GCDH. PMID 3081514.
- 2 Acetyl Coenzyme A <=> CoA + Acetoacetyl Coenzyme A in the cytoplasm. Acetyl Coenzyme A C-Acetyltransferase (EC 2.3.1.9), encoded by KRT17. JLR- reversible form of ACACT1

Subsystem: Tryptophan metabolism